Exchange and demand reactions in Streptococcus pneumoniae AP200
Subsystem of 574093.3 (emmamglass/PATHGENN), a genome-scale metabolic model of Streptococcus pneumoniae AP200. It holds 44 reactions.

Boundary reactions, extracellular, both ways: Cytosine; HYXN; L-Lysine; Phosphate; Na+; Mg; Fe2+; Nicotinamide; L-Arginine; Mn2+; L-Tyrosine; Folate; Co2+; L-Glutamate; L-Methionine; BIOT; Riboflavin; Ca2+; Thyminose; Cl-; L-Tryptophan; Pyridoxol; PAN; L-Proline; L-Isoleucine; L-Valine; L-Cysteine; K+; L-Histidine; L-Leucine; L-Alanine; L-Asparagine; L-Aspartate; L-Glutamine; Glycine; L-Phenylalanine; L-Serine; L-Threonine; D-Glucose.

Boundary reactions, cytosol, both ways: H2CO3; NH3; Sulfite; Mercaptopyruvate.

Boundary reactions, cytosol, leaves the system: Biomass.